One subsystem of AGORA2 Bacillus thuringiensis serovar berliner ATCC 10792, a genome-scale metabolic model of Bacillus thuringiensis serovar berliner ATCC 10792, version 2.01: 4 reactions and 5 genes.

reaction | equation | compartment | EC | gene rule | PMID
D-glycero-D-manno-heptose 1,7-bisphosphate phosphatase | D-Glycero-D-manno-heptose 1,7-bisphosphate + Water => D-Glycero-D-manno-heptose 1-phosphate + hydrogenphosphate | cytosol | 3.1.3.82, 3.1.3.83 | BTHUR0008_RS10220 | -
heptosyltransferase IV (LPS core synthesis) | ADP-L-glycero-D-manno-heptose + glucosyl-glucosyl-galactosyl-glucosyl-inner core oligosaccharide lipid A => ADP + core oligosaccharide lipid A + proton | cytosol | 2.4.1.56 | BTHUR0008_RS30290 or BTHUR0008_RS27595 | -
3-deoxy-manno-octulosonate cytidylyltransferase | CTP + 3-Deoxy-D-manno-2-octulosonate => CMP-3-deoxy-D-manno-octulosonate + Diphosphate | cytosol | 2.7.7.38 | pseG | -
dTDP-4-dehydrorhamnose reductase, reversible | dTDP-4-dehydro-6-deoxy-L-mannose(2-) + proton + Nicotinamide adenine dinucleotide phosphate - reduced <=> dTDP-L-rhamnose + Nicotinamide adenine dinucleotide phosphate | cytosol | 1.1.1.133 | rfbD | -

Genes: BTHUR0008_RS10220, BTHUR0008_RS30290, BTHUR0008_RS27595, pseG, rfbD

Subsystem: Lipopolysaccharide biosynthesis